# Aminoacyl-tRNA biosynthesis - Bacillus amyloliquefaciens TA208
KEGG pathway baz00970
Organism: Bacillus amyloliquefaciens TA208 (Prokaryotes > Bacteria > Bacilli > Bacillus)
Derived from the reference map by orthology, which does not show that the pathway is active here.
Class: Genetic Information Processing > Translation

Reactions:
* L-Tyrosine => L-Tyrosyl-tRNA(Tyr). ATP + L-Tyrosine + tRNA(Tyr) <=> AMP + Diphosphate + L-Tyrosyl-tRNA(Tyr) (R02918, EC 6.1.1.1). Catalysed by tyrosyl-tRNA synthetase: tyrS (BAMTA208_14595).
* L-Alanine => L-Alanyl-tRNA. ATP + L-Alanine + tRNA(Ala) <=> AMP + Diphosphate + L-Alanyl-tRNA (R03038, EC 6.1.1.7). Catalysed by alanyl-tRNA synthetase: alaS (BAMTA208_13450).
* L-Arginine => L-Arginyl-tRNA(Arg). ATP + L-Arginine + tRNA(Arg) <=> AMP + Diphosphate + L-Arginyl-tRNA(Arg) (R03646, EC 6.1.1.19). Catalysed by arginyl-tRNA synthetase: argS (BAMTA208_18905).
* L-Asparagine => L-Asparaginyl-tRNA(Asn). ATP + L-Asparagine + tRNA(Asn) <=> AMP + Diphosphate + L-Asparaginyl-tRNA(Asn) (R03648, EC 6.1.1.22). Catalysed by asparaginyl-tRNA synthetase: asnC (BAMTA208_05790).
* L-Asparaginyl-tRNA(Asn) => L-Aspartyl-tRNA(Asn). L-Asparaginyl-tRNA(Asn) + L-Glutamate + Orthophosphate + ADP <=> L-Aspartyl-tRNA(Asn) + L-Glutamine + ATP + H2O (R04212, EC 6.3.5.6). Catalysed by aspartyl-tRNA(Asn)/glutamyl-tRNA(Gln) amidotransferase subunit A: gatA (BAMTA208_03120); aspartyl-tRNA(Asn)/glutamyl-tRNA(Gln) amidotransferase subunit B: gatB (BAMTA208_03125); aspartyl-tRNA(Asn)/glutamyl-tRNA(Gln) amidotransferase subunit C: gatC (BAMTA208_03115).
* L-Cysteine => L-Cysteinyl-tRNA(Cys). ATP + L-Cysteine + tRNA(Cys) <=> AMP + Diphosphate + L-Cysteinyl-tRNA(Cys) (R03650, EC 6.1.1.16). Catalysed by cysteinyl-tRNA synthetase: cysS (BAMTA208_00475).
* L-Glutamate => L-Glutamyl-tRNA(Gln). ATP + L-Glutamate + tRNA(Gln) <=> AMP + Diphosphate + L-Glutamyl-tRNA(Gln) (R03651, EC 6.1.1.24). Catalysed by nondiscriminating glutamyl-tRNA synthetase: gltX (BAMTA208_00465).
* Glutaminyl-tRNA => L-Glutamyl-tRNA(Gln). Glutaminyl-tRNA + L-Glutamate + Orthophosphate + ADP <=> L-Glutamyl-tRNA(Gln) + L-Glutamine + ATP + H2O (R03905, EC 6.3.5.7). Catalysed by aspartyl-tRNA(Asn)/glutamyl-tRNA(Gln) amidotransferase subunit A: gatA; aspartyl-tRNA(Asn)/glutamyl-tRNA(Gln) amidotransferase subunit B: gatB; aspartyl-tRNA(Asn)/glutamyl-tRNA(Gln) amidotransferase subunit C: gatC.
* Glycine => Glycyl-tRNA(Gly). ATP + Glycine + tRNA(Gly) <=> AMP + Diphosphate + Glycyl-tRNA(Gly) (R03654, EC 6.1.1.14). Catalysed by glycyl-tRNA synthetase alpha chain: glyQ (BAMTA208_12960); glycyl-tRNA synthetase beta chain: glyS (BAMTA208_12955).
* L-Histidine => L-Histidyl-tRNA(His). ATP + L-Histidine + tRNA(His) <=> AMP + Diphosphate + L-Histidyl-tRNA(His) (R03655, EC 6.1.1.21). Catalysed by histidyl-tRNA synthetase: hisS (BAMTA208_13535).
* L-Isoleucine => L-Isoleucyl-tRNA(Ile). ATP + L-Isoleucine + tRNA(Ile) <=> AMP + Diphosphate + L-Isoleucyl-tRNA(Ile) (R03656, EC 6.1.1.5). Catalysed by isoleucyl-tRNA synthetase: ileS (BAMTA208_09440).
* L-Leucine => L-Leucyl-tRNA. ATP + L-Leucine + tRNA(Leu) <=> AMP + Diphosphate + L-Leucyl-tRNA (R03657, EC 6.1.1.4). Catalysed by leucyl-tRNA synthetase: leuS (BAMTA208_14825).
* L-Lysine => L-Lysyl-tRNA. ATP + L-Lysine + tRNA(Lys) <=> AMP + Diphosphate + L-Lysyl-tRNA (R03658, EC 6.1.1.6). Catalysed by lysyl-tRNA synthetase, class II: lysS (BAMTA208_00415).
* L-Methionine => L-Methionyl-tRNA. ATP + L-Methionine + tRNA(Met) <=> AMP + Diphosphate + L-Methionyl-tRNA (R03659, EC 6.1.1.10). Catalysed by methionyl-tRNA synthetase: metS (BAMTA208_00195).
* L-Methionyl-tRNA + 10-Formyltetrahydrofolate <=> Tetrahydrofolate + N-Formylmethionyl-tRNA (R03940, EC 2.1.2.9). Catalysed by methionyl-tRNA formyltransferase: fmt (BAMTA208_09280).
* L-Phenylalanine => L-Phenylalanyl-tRNA(Phe). ATP + L-Phenylalanine + tRNA(Phe) <=> AMP + Diphosphate + L-Phenylalanyl-tRNA(Phe) (R03660, EC 6.1.1.20). Catalysed by phenylalanyl-tRNA synthetase alpha chain: pheS (BAMTA208_14075); phenylalanyl-tRNA synthetase beta chain: pheT (BAMTA208_14070).
* L-Proline => L-Prolyl-tRNA(Pro). ATP + L-Proline + tRNA(Pro) <=> AMP + Diphosphate + L-Prolyl-tRNA(Pro) (R03661, EC 6.1.1.15). Catalysed by prolyl-tRNA synthetase: proS (BAMTA208_08855).
* L-Serine => L-Seryl-tRNA(Ser). ATP + L-Serine + tRNA(Ser) <=> AMP + Diphosphate + L-Seryl-tRNA(Ser) (R03662, EC 6.1.1.11). Catalysed by seryl-tRNA synthetase: serS (BAMTA208_00060).
* L-Threonine => L-Threonyl-tRNA(Thr). ATP + L-Threonine + tRNA(Thr) <=> AMP + Diphosphate + L-Threonyl-tRNA(Thr) (R03663, EC 6.1.1.3). Catalysed by threonyl-tRNA synthetase: thrS (BAMTA208_14215), thrZ (BAMTA208_07745).
* L-Tryptophan => L-Tryptophanyl-tRNA(Trp). ATP + L-Tryptophan + tRNA(Trp) <=> AMP + Diphosphate + L-Tryptophanyl-tRNA(Trp) (R03664, EC 6.1.1.2). Catalysed by tryptophanyl-tRNA synthetase: trpS (BAMTA208_11895).
* L-Valine => L-Valyl-tRNA(Val). ATP + L-Valine + tRNA(Val) <=> AMP + Diphosphate + L-Valyl-tRNA(Val) (R03665, EC 6.1.1.9). Catalysed by valyl-tRNA synthetase: valS (BAMTA208_13780).
* L-Aspartate => L-Aspartyl-tRNA(Asp). tRNA(Asp) + L-Aspartate + ATP <=> L-Aspartyl-tRNA(Asp) + Diphosphate + AMP (R05577, EC 6.1.1.12). Catalysed by aspartyl-tRNA synthetase: aspS (BAMTA208_13530).
* L-Glutamate => L-Glutamyl-tRNA(Glu). tRNA(Glu) + L-Glutamate + ATP <=> L-Glutamyl-tRNA(Glu) + Diphosphate + AMP (R05578, EC 6.1.1.24). Catalysed by nondiscriminating glutamyl-tRNA synthetase: gltX.
* L-Serine => L-Seryl-tRNA(Sec). ATP + L-Serine + tRNA(Sec) <=> AMP + Diphosphate + L-Seryl-tRNA(Sec) (R08218, EC 6.1.1.11). Catalysed by seryl-tRNA synthetase: serS.

Other genes on the map:
* BAMTA208_t20681: tRNA-Ala [K14218]
* BAMTA208_t20787: tRNA-Ala [K14218]
* BAMTA208_t20805: tRNA-Ala [K14218]
* BAMTA208_t20807: tRNA-Arg [K14219]
* BAMTA208_t20753: tRNA-Arg [K14219]
* BAMTA208_t20711: tRNA-Arg [K14219]
* BAMTA208_t20791: tRNA-Arg [K14219]
* BAMTA208_t20761: tRNA-Arg [K14219]
* BAMTA208_t20759: tRNA-Arg [K14219]
* BAMTA208_t20719: tRNA-Asn [K14220]
* BAMTA208_t20767: tRNA-Asn [K14220]
* BAMTA208_t20697: tRNA-Asn [K14220]
* BAMTA208_t20717: tRNA-Asp [K14221]
* BAMTA208_t20777: tRNA-Asp [K14221]
* BAMTA208_t20729: tRNA-Asp [K14221]
* BAMTA208_t20811: tRNA-Asp [K14221]
* BAMTA208_t20745: tRNA-Cys [K14222]
* BAMTA208_t20757: tRNA-Gln [K14223]
* BAMTA208_t20741: tRNA-Gln [K14223]
* BAMTA208_t20695: tRNA-Gln [K14223]
* BAMTA208_t20703: tRNA-Gln [K14223]
* BAMTA208_t20685: tRNA-Glu [K14224]
* BAMTA208_t20763: tRNA-Glu [K14224]
* BAMTA208_t20813: tRNA-Glu [K14224]
* BAMTA208_t20723: tRNA-Glu [K14224]
* BAMTA208_t20701: tRNA-Glu [K14224]
* BAMTA208_t20687: tRNA-Glu [K14224]
* BAMTA208_t20713: tRNA-Gly [K14225]
* BAMTA208_t20751: tRNA-Gly [K14225]
* BAMTA208_t20771: tRNA-Gly [K14225]
* BAMTA208_t20743: tRNA-Gly [K14225]
* BAMTA208_t20795: tRNA-Gly [K14225]
* BAMTA208_t20739: tRNA-His [K14226]
* BAMTA208_t20773: tRNA-His [K14226]
* BAMTA208_t20679: tRNA-Ile [K14227]
* BAMTA208_t20769: tRNA-Ile [K14227]
* BAMTA208_t20709: tRNA-Leu [K14228]
* BAMTA208_t20747: tRNA-Leu [K14228]
* BAMTA208_t20793: tRNA-Leu [K14228]
* BAMTA208_t20797: tRNA-Leu [K14228]
* BAMTA208_t20707: tRNA-Leu [K14228]
* BAMTA208_t20749: tRNA-Leu [K14228]
* BAMTA208_t20705: tRNA-Lys [K14229]
* BAMTA208_t20815: tRNA-Lys [K14229]
* BAMTA208_t20799: tRNA-Lys [K14229]
* BAMTA208_t20715: tRNA-Met [K14230]
* BAMTA208_t20779: tRNA-Met [K14230]
* BAMTA208_t20727: tRNA-Met [K14230]
* BAMTA208_t20683: tRNA-Met [K14230]
* BAMTA208_t20785: tRNA-Met [K14230]
* BAMTA208_t20783: tRNA-Met [K14230]
* BAMTA208_t20731: tRNA-Phe [K14231]
* BAMTA208_t20775: tRNA-Phe [K14231]
* BAMTA208_t20809: tRNA-Phe [K14231]
* BAMTA208_t20789: tRNA-Pro [K14232]
* BAMTA208_t20699: tRNA-Ser [K14233]
* BAMTA208_t20765: tRNA-Ser [K14233]
* BAMTA208_t20677: tRNA-Ser [K14233]
* BAMTA208_t20781: tRNA-Ser [K14233]
* BAMTA208_t20721: tRNA-Ser [K14233]
* BAMTA208_t20801: tRNA-Thr [K14234]
* BAMTA208_t20733: tRNA-Thr [K14234]
* BAMTA208_t20691: tRNA-Thr [K14234]
* BAMTA208_t20737: tRNA-Trp [K14235]
* BAMTA208_t20735: tRNA-Tyr [K14236]
* BAMTA208_t20693: tRNA-Tyr [K14236]
* BAMTA208_t20755: tRNA-Val [K14237]
* BAMTA208_t20689: tRNA-Val [K14237]
* BAMTA208_t20725: tRNA-Val [K14237]
* BAMTA208_t20803: tRNA-Val [K14237]
